sphingosine and sphingosine-1-phosphate metabolism in an organism or community that the file does not name
Subsystem of filtered-Reactions.tbl (DriesClose/Validation-PaRMMoSaHN), a genome-scale metabolic model of an organism or community that the file does not name. It holds 24 reactions and 11 genes.

- H2O + NADP + 2,5-Dioxopentanoate <=> 2 H+ + 2-Oxoglutarate + NADPH in the cytosol. 2,5-dioxopentanoate:NADP+ 5-oxidoreductase (EC 1.2.1.3, 1.1.1.70), encoded by BCPNCO_18690 or BCPNCO_19415.
- H2O + NAD + Acetaldehyde => 2 H+ + NADH + Acetate in the cytosol. Acetaldehyde:NAD+ oxidoreductase (EC 1.2.1.3, 1.1.1.70), encoded by BCPNCO_18690 or BCPNCO_19415.
- 2 H+ + NADH + beta-Alanine <=> H2O + NAD + 3-Aminopropanal in the cytosol. 3-aminopropanal:NAD+ oxidoreductase (EC 1.2.1.3, 1.1.1.70), encoded by BCPNCO_18690 or BCPNCO_19415.
- H2O + NAD + D-Glyceraldehyde => 2 H+ + NADH + Glycerate in the cytosol. D-Glyceraldehyde:NAD+ oxidoreductase (EC 1.2.1.3, 1.1.1.70), encoded by BCPNCO_18690 or BCPNCO_19415.
- H2O + NADP + 4-Aminobutanal => 2 H+ + NADPH + GABA in the cytosol. 4-Aminobutyraldehyde:NAD+ oxidoreductase (EC 1.2.1.3, 1.1.1.70), encoded by BCPNCO_18690 or BCPNCO_19415.
- H+ + NADPH + 2-trans-Hexadecenal => NADP + Hexadecanal in the cytosol. hexadecanal:NADP+ delta2-oxidoreductase (EC 1.3.1.27), encoded by BCPNCO_02555 or BCPNCO_02600 or BCPNCO_02605 or BCPNCO_06725 or BCPNCO_06745 or BCPNCO_09360 or BCPNCO_09475 or BCPNCO_12445 or BCPNCO_16450.
- H2O + NAD + 4-Aminobutanal => 2 H+ + NADH + GABA in the cytosol. 4-aminobutanal:NAD+ 1-oxidoreductase (EC 1.2.1.3, 1.1.1.70), encoded by BCPNCO_18690 or BCPNCO_19415.
- H2O + NAD + Indoleacetaldehyde <=> 2 H+ + NADH + Indoleacetate in the cytosol. Indole-3-acetaldehyde:NAD+ oxidoreductase (EC 1.2.1.3, 1.1.1.70), encoded by BCPNCO_18690 or BCPNCO_19415.
- H2O + NAD + 2-Propyn-1-al <=> 2 H+ + NADH + Propynoate in the cytosol. 2-Propyn-1-al:NAD+ oxidoreductase (EC 1.2.1.3, 1.1.1.70), encoded by BCPNCO_18690 or BCPNCO_19415.
- 2 H2O + NAD + Glucurone => 3 H+ + NADH + D-Glucarate in the cytosol. D-Glucuronolactone:NAD+ oxidoreductase (EC 1.2.1.3, 1.1.1.70), encoded by BCPNCO_18690 or BCPNCO_19415.
- H2O + NAD + 4-Trimethylammoniobutanal <=> 2 H+ + NADH + gamma-butyrobetaine in the cytosol. 4-Trimethylammoniobutanal:NAD+ 1-oxidoreductase (EC 1.2.1.3, 1.1.1.70), encoded by BCPNCO_18690 or BCPNCO_19415.
- H2O + NAD + Protocatechuatealdehyde <=> 2 H+ + NADH + Homoprotocatechuate in the cytosol. 3,4-Dihydroxyphenylacetaldehyde:NAD+ oxidoreductase (EC 1.2.1.3, 1.1.1.70), encoded by BCPNCO_18690 or BCPNCO_19415.
- H2O + NAD + 3-Oxo-2-methylpropanoate <=> 2 H+ + NADH + Methylmalonate in the cytosol. (S)-Methylmalonate semialdehyde:NAD+ oxidoreductase (EC 1.2.1.3, 1.1.1.70), encoded by BCPNCO_18690 or BCPNCO_19415.
- H2O + NAD + Imidazole acetaldehyde <=> 2 H+ + NADH + 4-Imidazoleacetate in the cytosol. Imidazole acetaldehyde:NAD+ oxidoreductase (EC 1.2.1.3, 1.1.1.70), encoded by BCPNCO_18690 or BCPNCO_19415.
- H2O + NAD + 3alpha,7alpha-Dihydroxy-5beta-cholestan-26-al <=> 2 H+ + NADH + 3alpha,7alpha-Dihydroxy-5beta-cholestanate in the cytosol. 3alpha,7alpha-Dihydroxy-5beta-cholestan-26-al:NAD+ oxidoreductase (EC 1.2.1.3, 1.1.1.70), encoded by BCPNCO_18690 or BCPNCO_19415.
- H2O + NAD + 3,4-Dihydroxymandelaldehyde <=> 2 H+ + NADH + Dihydroxymandelic acid in the cytosol. 3,4-Dihydroxymandelaldehyde:NAD+ oxidoreductase (EC 1.2.1.3, 1.1.1.70), encoded by BCPNCO_18690 or BCPNCO_19415.
- H2O + NAD + 3-Methoxy-4-hydroxyphenylglycolaldehyde <=> 2 H+ + NADH + Vanillylmandelic acid in the cytosol. 3-Methoxy-4-hydroxyphenylglycolaldehyde:NAD+ oxidoreductase (EC 1.2.1.3, 1.1.1.70), encoded by BCPNCO_18690 or BCPNCO_19415.
- H2O + NAD + 5-Hydroxyindoleacetaldehyde <=> 2 H+ + NADH + 5-Hydroxyindoleacetate in the cytosol. 5-Hydroxyindoleacetaldehyde:NAD+ oxidoreductase (EC 1.2.1.3, 1.1.1.70), encoded by BCPNCO_18690 or BCPNCO_19415.
- H2O + NAD + N4-Acetylaminobutanal <=> 2 H+ + NADH + 4-Acetamidobutanoate in the cytosol. N4-Acetylaminobutanal:NAD+ oxidoreductase (EC 1.2.1.3, 1.1.1.70), encoded by BCPNCO_18690 or BCPNCO_19415.
- H2O + NAD + 2-Chloroethanal <=> 2 H+ + NADH + Chloroacetic acid in the cytosol. Chloroacetaldehyde:NAD+ oxidoreductase (EC 1.2.1.3, 1.1.1.70), encoded by BCPNCO_18690 or BCPNCO_19415.
- H2O + NAD + Perillaldehyde <=> 2 H+ + NADH + Perillic acid in the cytosol. Aldehyde:NAD+ oxidoreductase (EC 1.2.1.3, 1.1.1.70), encoded by BCPNCO_18690 or BCPNCO_19415.
- H2O + NAD + octanal <=> 2 H+ + NADH + octanoate in the cytosol. 1-octanal dehydrogenase (NAD+) (EC 1.2.1.3, 1.1.1.70), encoded by BCPNCO_18690 or BCPNCO_19415.
- H2O + NAD + 1-Octanal <=> 2 H+ + NADH + octanoate in the cytosol. fatty aldehyde dehydrogenase (EC 1.2.1.3, 1.1.1.70), encoded by BCPNCO_18690 or BCPNCO_19415.
- H2O + NAD + 3-Butyn-1-al <=> 2 H+ + NADH + 3-Butynoate in the cytosol. 3-Butyn-1-al:NAD+ oxidoreductase (EC 1.2.1.3, 1.1.1.70), encoded by BCPNCO_18690 or BCPNCO_19415.

Genes: BCPNCO_18690, BCPNCO_19415, BCPNCO_02555, BCPNCO_02600, BCPNCO_02605, BCPNCO_06725, BCPNCO_06745, BCPNCO_09360, BCPNCO_09475, BCPNCO_12445, BCPNCO_16450